One subsystem of MIT1002_union_SEED_model (C-CoMP-STC/GEM-mit1002), a genome-scale metabolic model of Alteromonas macleodii: 5 reactions and 17 genes.
The model file names no subsystems; reactions are grouped by the subsystem or pathway that their identifiers have in BiGG, VMH, KEGG or MetaCyc, so a group may be only a fragment of its pathway.

1. L homocysteine hydrogen sulfide lyase deaminating 2 oxobutanoate forming, EC 4.4.1.2
   H2O + Homocysteine <=> NH3 + H+ + 2-Oxobutyrate + H2S  (cytosol_0)
   Genes: MIT1002_02349

2. hydrogen-sulfide:NADP+ oxidoreductase, EC 1.8.1.2, 1.8.2.2
   3 H2O + 3 NADP + H2S <=> 3 NADPH + 3 H+ + Sulfite  (cytosol_0)
   Genes: MIT1002_04127 or MIT1002_00999 or MIT1002_03379 or MIT1002_03380 or MIT1002_03709

3. thiosulfate:cyanide sulfurtranserase, EC 2.8.1.1
   HCN + H2S2O3 <=> H+ + Sulfite + Thiocyanate  (cytosol_0)
   Genes: MIT1002_00065 or MIT1002_03146 or MIT1002_02146 or MIT1002_00488

4. 3 Phospho 5 adenylyl sulfate 3 phosphohydrolase, EC 3.1.3.7
   H2O + 3-phosphoadenylylsulfate => Phosphate + APS  (cytosol_0)
   Genes: MIT1002_01272 or MIT1002_03993

5. adenosine 3 5 bisphosphate sulfite oxidized thioredoxin oxidoreductase 3 phosphoadenosine 5 phosphosulfate forming, EC 1.8.4.8
   3-phosphoadenylylsulfate + trdrd => Adenosine 3-5-bisphosphate + H+ + Sulfite + trdox  (cytosol_0)
   Genes: MIT1002_03378 or MIT1002_00516 or MIT1002_00529 or MIT1002_01306 or MIT1002_02212

Genes: MIT1002_04127, MIT1002_00999, MIT1002_03379, MIT1002_03380, MIT1002_03709, MIT1002_02349, MIT1002_00065, MIT1002_03146, MIT1002_02146, MIT1002_00488, MIT1002_01272, MIT1002_03993, MIT1002_03378, MIT1002_00516, MIT1002_00529, MIT1002_01306, MIT1002_02212

Subsystem: Sulfur metabolism